Reactions with no subsystem in Bacillus thuringiensis (strain BMB171) (part 3 of 6)
Subsystem of Path2Models BMID000000141257, a genome-scale metabolic model of Bacillus thuringiensis (strain BMB171). It holds 816 reactions and 728 genes.

reaction | equation | compartment | EC | gene rule | PMID
MNXR61852_i | H(+) + ADP + phosphate + malonyl-CoA <-> acetyl-CoA(4-) + ATP + bicarbonate | intracellular | 6.4.1.2 | MetaCyc_GJBQ_2358_MONOMER or MetaCyc_GJBQ_2359_MONOMER or MetaCyc_GJBQ_2362_MONOMER or MetaCyc_GJBQ_3960_MONOMER or MetaCyc_GJBQ_3961_MONOMER or MetaCyc_GJBQ_4361_MONOMER or MetaCyc_GJBQ_4362_MONOMER | -
R07641 | 2 H(+) + carbamoyl phosphate(2-) + 2 ADP + phosphate <-> NH4(+) + 2 ATP + bicarbonate | intracellular | 6.3.4.16, 6.3.5.5 | MetaCyc_GJBQ_3667_MONOMER or MetaCyc_GJBQ_3668_MONOMER | -
MNXR62080_i | H(+) + ADP + phosphate + (S)-methylmalonyl-CoA <-> ATP + bicarbonate + propanoyl-CoA | intracellular | 6.4.1.3 | MetaCyc_GJBQ_2362_MONOMER | -
MNXR61460_i | H(+) + NADH(2-) + bicarbonate + propanoyl-CoA <-> CoA + H2O + 2-methyl-3-oxopropanoate + NAD(+) | intracellular | 1.2.1.27 | MetaCyc_GJBQ_2174_MONOMER | -
MNXR61936_i | 2 H(+) + NADH(2-) + sirohydrochlorin <-> H(+) + precorrin-2(7-) + NAD(+) | intracellular | 1.3.1.76 | MetaCyc_GJBQ_1378_MONOMER | -
MNXR6043_i | S-adenosyl-L-homocysteine + precorrin-2(7-) <-> S-adenosyl-L-methionine + precorrin-1(8-) | intracellular | 2.1.1.107 | - | -
S-adenosyl-L-methionine:uroporphyrinogen-III C-methyltransferase | H(+) + S-adenosyl-L-homocysteine + precorrin-1(8-) <-> S-adenosyl-L-methionine + uroporphyrinogen III(8-) | intracellular | 2.1.1.107 | MetaCyc_GJBQ_2031_MONOMER | -
S-Adenosyl-L-methionine:unsaturated-phospholipid methyltransferase (cyclizing) | H(+) + S-adenosyl-L-homocysteine + a phospholipid cyclopropane fatty acid <-> a phospholipid olefinic fatty acid + S-adenosyl-L-methionine | intracellular | 2.1.1.79 | MetaCyc_GJBQ_3208_MONOMER | -
MNXR24845_i | S-adenosyl-L-homocysteine + N7-methylguanine46 in tRNA <-> guanine46 in tRNA + S-adenosyl-L-methionine | intracellular | 2.1.1.33 | MetaCyc_GJBQ_4457_MONOMER | -
MNXR57577_i | 3 H(+) + 5'-deoxyadenosine + formate + L-methionine zwitterion + 4-amino-2-methyl-5-phosphonatomethylpyrimidine(2-) + carbon monoxide <-> S-adenosyl-L-methionine + 5-amino-1-(5-phosphonato-D-ribosyl)imidazol-3-ium | intracellular | 4.1.99.17 | MetaCyc_GJBQ_4967_MONOMER | -
MNXR61903_i | S-adenosyl-L-methionine + peptidyl-glutamate <-> a protein-L-glutamate--O5-methyl-ester + S-adenosyl-L-homocysteine | intracellular | 2.1.1.80 | MetaCyc_GJBQ_994_MONOMER or MetaCyc_GJBQ_1611_MONOMER | -
MNXR24116_i | H(+) + S-adenosyl-L-homocysteine + a [protein]-N5-methyl-L-glutamine <-> S-adenosyl-L-methionine + a [protein]-L-glutamine | intracellular | - | MetaCyc_GJBQ_5070_MONOMER | -
MNXR61515_i | an alkylamine + a [protein]-L-glutamine <-> NH4(+) + a protein-N5-alkylglutamine | intracellular | 2.3.2.13 | MetaCyc_GJBQ_3744_MONOMER | -
MNXR21402_i | N-acetylmuramoyl-L-alanyl-D-isoglutaminyl-N-(β-D-asparatyl)-L-lysyl-D-alanine-diphosphoundecaprenyl-N-acetylglucosamine + NH4(+) <-> N-acetylmuramoyl-L-alanyl-D-isoglutaminyl-N-(β-D-asparaginyl)-L-lysyl-D-alanine-diphosphoundecaprenyl-N-acetylglucosamine + H2O | intracellular | - | - | -
MNXR62355_i | H(+) + a peptidoglycan dimer (tetrapeptide) + Undecaprenyl diphosphate <-> 2 N-acetylmuramoyl-L-alanyl-D-isoglutaminyl-N-(β-D-asparaginyl)-L-lysyl-D-alanine-diphosphoundecaprenyl-N-acetylglucosamine | intracellular | 2.4.1.129 | - | -
MNXR21404_i | H(+) + N-acetylmuramoyl-L-alanyl-D-glutamyl-L-lysyl-D-alanine-diphosphoundecaprenyl-N-acetylglucosamine + NH4(+) <-> H(+) + N-acetylmuramoyl-L-alanyl-D-isoglutaminyl-L-lysyl-D-alanyl-diphosphoundecaprenyl-N-acetylglucosamine + H2O | intracellular | - | - | -
MNXR21403_i | H(+) + N-acetylmuramoyl-L-alanyl-D-isoglutaminyl-N-(β-D-asparatyl)-L-lysyl-D-alanine-diphosphoundecaprenyl-N-acetylglucosamine + ADP + phosphate <-> N-acetylmuramoyl-L-alanyl-D-isoglutaminyl-L-lysyl-D-alanyl-diphosphoundecaprenyl-N-acetylglucosamine + ATP + D-aspartate(1-) | intracellular | 6.3.1.12 | - | -
MNXR37222_i | 4 H(+) + H2O + 4 porphobilinogen(1-) <-> 4 H(+) + 4 NH4(+) + hydroxymethylbilane | intracellular | 2.5.1.61 | MetaCyc_GJBQ_4243_MONOMER | -
MNXR32575_i | H2O + uroporphyrinogen III(8-) <-> hydroxymethylbilane | intracellular | 4.2.1.75 | MetaCyc_GJBQ_2031_MONOMER or MetaCyc_GJBQ_4242_MONOMER | -
D-alanine:oxygen oxidoreductase (deaminating) | NH4(+) + hydrogen peroxide + pyruvate <-> D-alanine zwitterion + H2O + dioxygen | intracellular | 1.4.3.19, 1.4.3.3 | MetaCyc_GJBQ_752_MONOMER | -
UDP-N-acetylmuramoyl-L-alanyl-D-glutamyl-6-carboxy-L-lysyl-D-alanyl-D-alanine carboxypeptidase | D-alanine zwitterion + UDP-N-acetylmuramoyl-L-alanyl-D-glutamyl-meso-2,6-diaminoheptanedioate-D-alanine(4-) <-> UDP-N-acetylmuramoyl-L-alanyl-D-glutamyl-6-carboxy-L-lysyl-D-alanyl-D-alanine + H2O | intracellular | 3.4.17.8 | MetaCyc_GJBQ_12_MONOMER or MetaCyc_GJBQ_1234_MONOMER or MetaCyc_GJBQ_1416_MONOMER or MetaCyc_GJBQ_1670_MONOMER or MetaCyc_GJBQ_1850_MONOMER or MetaCyc_GJBQ_1952_MONOMER or MetaCyc_GJBQ_2316_MONOMER or MetaCyc_GJBQ_2343_MONOMER or MetaCyc_GJBQ_2371_MONOMER or MetaCyc_GJBQ_2823_MONOMER or MetaCyc_GJBQ_2949_MONOMER or MetaCyc_GJBQ_3001_MONOMER or MetaCyc_GJBQ_3085_MONOMER or MetaCyc_GJBQ_3340_MONOMER or MetaCyc_GJBQ_3856_MONOMER or MetaCyc_GJBQ_4279_MONOMER or MetaCyc_GJBQ_4606_MONOMER or MetaCyc_GJBQ_4759_MONOMER or MetaCyc_GJBQ_5129_MONOMER | -
MNXR62269_i | UDP-N-acetylmuramoyl-L-alanyl-D-glutamyl-6-carboxy-L-lysyl-D-alanyl-D-alanine + trans,octacis-decaprenyl phosphate <-> N-acetylmuramoyl-pentapeptide-diphospho-decaprenol + UMP(2-) | intracellular | 2.7.8.- | MetaCyc_GJBQ_3693_MONOMER | -
MNXR62270_i | H(+) + N-acetylglucosamine--N-acetylmuramyl-(pentapeptide) pyrophosphoryl-decaprenol + UDP <-> N-acetylmuramoyl-pentapeptide-diphospho-decaprenol + UDP-N-acetyl-alpha-D-glucosamine(2-) | intracellular | 2.4.1.227 | MetaCyc_GJBQ_3690_MONOMER | -
MNXR62354_i | H(+) + N-acetylmuramoyl-L-alanyl-D-glutamyl-L-lysyl-D-alanine-diphosphoundecaprenyl-N-acetylglucosamine + UDP <-> N-acetylmuramoyl-L-alanyl-γ-D-glutamyl-L-lysyl- D-alanyl-diphosphoundecaprenol + UDP-N-acetyl-alpha-D-glucosamine(2-) | intracellular | 2.4.1.227 | - | -
MNXR37391_i | ditrans,octacis-undecaprenyl phosphate + UDP-N-acetylmuramoyl-L-alanyl-γ-D-glutamyl-L-lysyl-D-alanine <-> N-acetylmuramoyl-L-alanyl-γ-D-glutamyl-L-lysyl- D-alanyl-diphosphoundecaprenol + UMP(2-) | intracellular | 2.7.8.13 | MetaCyc_GJBQ_3693_MONOMER | -
MNXR36198_i | UDP-N-acetylmuramoyl-L-alanyl-gamma-D-glutamyl-L-lysyl-D-alanyl-D-alanine(3-) + ditrans,octacis-undecaprenyl phosphate <-> undecaprenyldiphosphonato-N-acetylmuramoyl-L-alanyl-D-gamma-glutamyl-L-lysyl-D-alanyl-D-alanine + UMP(2-) | intracellular | 2.7.8.13 | MetaCyc_GJBQ_3693_MONOMER | -
UDP-N-acetyl-D-glucosamine:undecaprenyl-phosphate N-acetyl-D-glucosamine phosphotransferase | UDP-N-acetyl-alpha-D-glucosamine(2-) + ditrans,octacis-undecaprenyl phosphate <-> N-acetyl-D-glucosaminyldiphospho-ditrans,octacis-undecaprenol + UMP(2-) | intracellular | 2.7.8.33 | MetaCyc_GJBQ_4939_MONOMER | -
MNXR61617_i | UMP(2-) + α-D-galactosyl-diphosphoundecaprenol <-> ditrans,octacis-undecaprenyl phosphate + UDP-alpha-D-galactose | intracellular | 2.7.8.6 | MetaCyc_GJBQ_1534_MONOMER or MetaCyc_GJBQ_5018_MONOMER | -
MNXR64195_i | a prenyl-P-P-GlcNAc-ManNAc-P-Gro-(P-Gro)m-(Glc)n + peptidoglycan <-> a peptidoglycan-P-GlcNAc-ManNAc-P-Gro-(P-Gro)m(Glc)n + ditrans,octacis-undecaprenyl phosphate | intracellular | 2.7.8.- | - | -
RXN-14025 | UMP(2-) + H2O <-> uridine + phosphate | intracellular | - | MetaCyc_GJBQ_2951_MONOMER or MetaCyc_GJBQ_3883_MONOMER or MetaCyc_GJBQ_4731_MONOMER | -
MNXR6175_i | H2O + uridine <-> uracil + aldehydo-D-ribose | intracellular | 3.2.2.3 | - | -
MNXR5507_i | H2O + cytidine <-> aldehydo-D-ribose + cytosine | intracellular | 3.2.2.- | - | -
MNXR24255_i | beta-D-ribose <-> aldehydo-D-ribose | intracellular | - | - | -
MNXR24172_i | H2O + guanosine <-> aldehydo-D-ribose + guanine | intracellular | 3.2.2.1 | MetaCyc_GJBQ_2211_MONOMER | -
MNXR62118_i | H(+) + ADP + D-ribose 5-phosphate <-> aldehydo-D-ribose + ATP | intracellular | 2.7.1.15 | MetaCyc_GJBQ_668_MONOMER | -
MNXR22786_i | H(+) + ribose-1-arsenate + dihydrolipoate <-> lipoate + aldehydo-D-ribose + arsenite(1-) | intracellular | - | MetaCyc_GJBQ_5437_MONOMER or MetaCyc_GJBQ_2980_MONOMER or MetaCyc_GJBQ_4745_MONOMER | -
MNXR20082_i | H2O + adenosine <-> adenine + aldehydo-D-ribose | intracellular | 3.2.2.7 | - | -
MNXR21687_i | 5'-deoxy-5'-fluoroadenosine + phosphate <-> 5-fluoro-5-deoxy-D-ribose-1-phosphate + adenine | intracellular | 2.4.2.1 | MetaCyc_GJBQ_1410_MONOMER or MetaCyc_GJBQ_3867_MONOMER | -
MNXR21688_i | 5-fluoro-5-deoxy-D-ribose-1-phosphate <-> 5-fluoro-5-deoxy-d-ribulose-1-phosphate | intracellular | 5.3.1.- | MetaCyc_GJBQ_393_MONOMER | -
MNXR21689_i | fluoroacetaldehyde + glycerone phosphate <-> 5-fluoro-5-deoxy-d-ribulose-1-phosphate | intracellular | - | - | -
MNXR21667_i | 5'-chloro-5'-deoxyadenosine + phosphate <-> 5-chloro-5-deoxyribose 1-phosphate + adenine | intracellular | 2.4.2.1 | MetaCyc_GJBQ_1410_MONOMER or MetaCyc_GJBQ_3867_MONOMER | -
MNXR24120_i | 2 H(+) + an epoxyqueuosine34 in tRNA + adenine + L-methionine zwitterion <-> a 7-aminomethyl-7-deazaguanosine34 in tRNA + S-adenosyl-L-methionine | intracellular | 2.4.99.17 | MetaCyc_GJBQ_4197_MONOMER | -
MNXR63854_i | 7-ammoniomethyl-7-deazaguanine + a guanine34 in tRNA <-> a 7-aminomethyl-7-deazaguanosine34 in tRNA + guanine | intracellular | 2.4.2.29 | MetaCyc_GJBQ_4196_MONOMER | -
MNXR57541_i | H(+) + S-adenosyl-L-homocysteine + N1-methylguanine9 in tRNA <-> guanine9 in tRNA + S-adenosyl-L-methionine | intracellular | 2.1.1.221 | MetaCyc_GJBQ_3622_MONOMER | -
MNXR57540_i | H(+) + S-adenosyl-L-homocysteine + N1-methylguanine37 in tRNA <-> guanine37 in tRNA + S-adenosyl-L-methionine | intracellular | 2.1.1.228 | MetaCyc_GJBQ_3622_MONOMER | -
MNXR49698_i | S-adenosyl-L-homocysteine + a methylated methyl acceptor <-> S-adenosyl-L-methionine + a demethylated methyl acceptor | intracellular | 2.1.1.- | - | -
MNXR20521_i | H(+) + S-adenosyl-L-homocysteine + tylosin <-> macrocin + S-adenosyl-L-methionine | intracellular | 2.1.1.101 | MetaCyc_GJBQ_1178_MONOMER | -
MNXR23690_i | H(+) + menaquinone-7 + S-adenosyl-L-homocysteine <-> demethylmenaquinone-7 + S-adenosyl-L-methionine | intracellular | 2.1.1.163 | MetaCyc_GJBQ_631_MONOMER or MetaCyc_GJBQ_2623_MONOMER | -
S-adenosyl-L-methionine:fluoride adenosyltransferase | 5'-deoxy-5'-fluoroadenosine + L-methionine zwitterion <-> S-adenosyl-L-methionine + fluoride | intracellular | 2.5.1.63 | - | -
MNXR23710_i | H(+) + S-adenosyl-L-homocysteine + menaquinol-6 <-> S-adenosyl-L-methionine + demethylmenaquinol-6 | intracellular | 2.1.1.163 | MetaCyc_GJBQ_631_MONOMER or MetaCyc_GJBQ_2623_MONOMER | -
MNXR710_i | H(+) + S-adenosyl-L-homocysteine + menaquinol-8 <-> S-adenosyl-L-methionine + 2-demethylmenaquinol-8 | intracellular | 2.1.1.163 | MetaCyc_GJBQ_631_MONOMER or MetaCyc_GJBQ_1459_MONOMER or MetaCyc_GJBQ_2623_MONOMER | -
MNXR55224_i | H(+) + 1,4-dihydroxy-2-naphthoate + all-trans-Octaprenyl diphosphate <-> diphosphate(3-) + CO(2) + 2-demethylmenaquinol-8 | intracellular | 2.5.1.74 | MetaCyc_GJBQ_2974_MONOMER or MetaCyc_GJBQ_4615_MONOMER | -
(S)-3-methyl-2-oxopentanoate:NAD+ 2-oxidoreductase (CoA-methylbutanoylating) | CoA + (S)-3-methyl-2-oxovalerate + NAD(+) <-> NADH(2-) + CO(2) + 2-methylbutanoyl-CoA | intracellular | 1.2.1.-, 1.2.1.25 | MetaCyc_GJBQ_3938_MONOMER | -
MNXR37192_i | 2-methylbutanoyl-CoA + an [apo BCAA dehydrogenase E2 protein] N6-dihydrolipoyl-L-lysine <-> [lipoamide acyltransferase] N6-S-[2-methylbutanoyl]dihydrolipoyl-L-lysine + CoA | intracellular | 2.3.1.168 | - | -
MNXR20554_i | (S)-3-methyl-2-oxovalerate + an [apo BCAA dehydrogenase E2 protein] N6-lipoyl-L-lysine <-> [lipoamide acyltransferase] N6-S-[2-methylbutanoyl]dihydrolipoyl-L-lysine + CO(2) | intracellular | 1.2.4.4 | MetaCyc_GJBQ_2599_MONOMER or MetaCyc_GJBQ_3750_MONOMER or MetaCyc_GJBQ_3936_MONOMER | -
MNXR22886_i | H(+) + 3-methyl-2-oxobutanoate <-> CO(2) + isobutyraldehyde | intracellular | 4.1.1.72 | MetaCyc_GJBQ_2301_MONOMER | -
MNXR22890_i | H(+) + NADH(2-) + isobutyraldehyde <-> isobutanol + NAD(+) | intracellular | 1.1.1.1 | MetaCyc_GJBQ_801_MONOMER or MetaCyc_GJBQ_2110_MONOMER or MetaCyc_GJBQ_2499_MONOMER or MetaCyc_GJBQ_2792_MONOMER or MetaCyc_GJBQ_4149_MONOMER | -
RXN0-7024 | (-)-ureidoglycolate + NAD(+) <-> oxalurate + NADH(2-) + H(+) | intracellular | - | - | -
MNXR22349_i | NADH(2-) + H2O <-> (6R)-6beta-hydroxy-1,4,5,6-tetrahydronicotinamide adenine dinucleotide | intracellular | - | - | -
MNXR61443_i | H(+) + NADH(2-) + 2-methylacetoacetyl-CoA(4-) <-> 2-methyl-3-hydroxybutyryl-CoA + NAD(+) | intracellular | 1.1.1.178 | - | -
MNXR64201_i | H2O + 2-methylbut-2-enoyl-CoA <-> 2-methyl-3-hydroxybutyryl-CoA | intracellular | 4.2.1.17 | MetaCyc_GJBQ_887_MONOMER or MetaCyc_GJBQ_2176_MONOMER or MetaCyc_GJBQ_2361_MONOMER or MetaCyc_GJBQ_4289_MONOMER or MetaCyc_GJBQ_4757_MONOMER | -
MNXR22664_i | H(+) + NADH(2-) + dipicolinate <-> NAD(+) + (S)-2,3-dihydrodipicolinate | intracellular | - | MetaCyc_GJBQ_3583_MONOMER or MetaCyc_GJBQ_3584_MONOMER | -
RXN-13872 | NAD(+) <-> cyclic ADP-ribose: C15H20N5O13P2 + nicotinamide | intracellular | - | - | -
RXN-13873 | cyclic ADP-ribose: C15H20N5O13P2 + H2O <-> ADP-D-ribose + H(+) | intracellular | - | - | -
MNXR64215_i | H2O + 2 NAD(+) + UDP-N-acetyl-alpha-D-mannosamine <-> 3 H(+) + 2 NADH(2-) + UDP-N-acetyl-beta-D-mannosaminouronate | intracellular | 1.1.1.- | MetaCyc_GJBQ_501_MONOMER or MetaCyc_GJBQ_5013_MONOMER | -
fluoroacetaldehyde:NAD+ oxidoreductase | H2O + fluoroacetaldehyde + NAD(+) <-> 2 H(+) + NADH(2-) + fluoroacetate | intracellular | 1.2.1.69 | - | -
acetyl-CoA:acetoin O-acetyltransferase | H(+) + NADH(2-) + acetyl-CoA(4-) + acetaldehyde <-> CoA + acetoin + NAD(+) | intracellular | 2.3.1.190 | MetaCyc_GJBQ_2600_MONOMER or MetaCyc_GJBQ_2601_MONOMER | -
MNXR22914_i | H(+) + NADH(2-) + 3-methylthiopropanal <-> 3-methylthiopropanol + NAD(+) | intracellular | 1.1.1.1 | MetaCyc_GJBQ_801_MONOMER or MetaCyc_GJBQ_2110_MONOMER or MetaCyc_GJBQ_2499_MONOMER or MetaCyc_GJBQ_2792_MONOMER or MetaCyc_GJBQ_4149_MONOMER | -
MNXR62107_i | H2O + NAD(+) + a primary alcohol <-> H(+) + NADH(2-) + alkyl hydroperoxide | intracellular | 1.8.1.- | MetaCyc_GJBQ_390_MONOMER | -
MNXR61450_i | [protein]-disulfide + H2O + a primary alcohol <-> alkyl hydroperoxide + 2 peptidyl-cysteine | intracellular | 1.11.1.15 | MetaCyc_GJBQ_391_MONOMER | -
MNXR61603_i | Farnesyl diphosphate + peptidyl-cysteine <-> diphosphate(3-) + a farnesylated protein | intracellular | 2.5.1.58 | MetaCyc_GJBQ_1460_MONOMER | -
MNXR63877_i | ATP + octanoate + lipoylprotein <-> diphosphate(3-) + AMP + a [lipoyl-carrier protein] N6-octanoyl-L-lysine | intracellular | - | - | -
MNXR63990_i | 2 5'-deoxyadenosine + 2 L-methionine zwitterion + a [lipoyl-carrier protein] N6-lipoyl-L-lysine <-> 2 S-adenosyl-L-methionine + a [lipoyl-carrier protein] N6-octanoyl-L-lysine + 2 hydrogen sulfide | intracellular | 2.8.1.8 | MetaCyc_GJBQ_4727_MONOMER | -
MNXR63989_i | an octanoyl-[acp] + lipoylprotein <-> a [lipoyl-carrier protein] N6-octanoyl-L-lysine + holo-[acyl-carrier protein] | intracellular | 2.3.1.181 | - | -
MNXR37887_i | H2O + a palmitoyl-[acp] <-> H(+) + palmitate + holo-[acyl-carrier protein] | intracellular | 3.1.2.14 | - | -
MNXR37884_i | CO(2) + a 3-oxo-myristoyl-[acp] + holo-[acyl-carrier protein] <-> a dodecanoyl-[acp] + a malonyl-[acp] | intracellular | 2.3.1.41 | - | -
MNXR37883_i | CO(2) + a 3-oxo-dodecanoyl-[acp] + holo-[acyl-carrier protein] <-> a decanoyl-[acp] + a malonyl-[acp] | intracellular | 2.3.1.41 | - | -
MNXR23951_i | H(+) + NADH(2-) + a trans-Δ2-decenoyl-[acp] <-> a decanoyl-[acp] + NAD(+) | intracellular | 1.3.1.9 | - | -
Secondary_alcohol:NAD+ oxidoreductase | H(+) + NADH(2-) + ketone <-> a secondary alcohol + NAD(+) | intracellular | 1.1.1.1, 1.1.1.- | MetaCyc_GJBQ_801_MONOMER or MetaCyc_GJBQ_2110_MONOMER or MetaCyc_GJBQ_2499_MONOMER or MetaCyc_GJBQ_2792_MONOMER or MetaCyc_GJBQ_4149_MONOMER | -
MNXR37719_i | 5,6,7,8-tetrahydrobiopterin + NAD(+) <-> H(+) + NADH(2-) + 7,8-dihydrobiopterin | intracellular | 1.5.1.- | - | -
MNXR37718_i | 4a-hydroxytetrahydrobiopterin <-> H2O + 7,8-dihydrobiopterin | intracellular | 4.2.1.96 | MetaCyc_GJBQ_4138_MONOMER | -
MNXR21100_i | H(+) + NADH(2-) + 3-methoxy-4-hydroxyphenylglycolaldehyde <-> 3-methoxy-4-hydroxyphenylglycol + NAD(+) | intracellular | 1.1.1.1 | MetaCyc_GJBQ_801_MONOMER or MetaCyc_GJBQ_2110_MONOMER or MetaCyc_GJBQ_2499_MONOMER or MetaCyc_GJBQ_2792_MONOMER or MetaCyc_GJBQ_4149_MONOMER | -
RXN66-478 | phytol + NAD(+) <-> phytenal: C20H38O + NADH(2-) + H(+) | intracellular | - | MetaCyc_GJBQ_801_MONOMER or MetaCyc_GJBQ_2110_MONOMER or MetaCyc_GJBQ_2499_MONOMER or MetaCyc_GJBQ_2792_MONOMER or MetaCyc_GJBQ_4149_MONOMER | -
3-Methylbutanol:NAD(P) oxidoreductase | H(+) + NADH(2-) + 3-methylbutanal <-> isoamylol + NAD(+) | intracellular | 1.1.1.1, 1.1.1.265 | MetaCyc_GJBQ_801_MONOMER or MetaCyc_GJBQ_2110_MONOMER or MetaCyc_GJBQ_2499_MONOMER or MetaCyc_GJBQ_2792_MONOMER or MetaCyc_GJBQ_4149_MONOMER | -
MNXR62675_i | H(+) + NADH(2-) + propanoyl-CoA <-> CoA + NAD(+) + propanal | intracellular | 1.2.1.- | MetaCyc_GJBQ_4149_MONOMER | -
MNXR22689_i | H(+) + NADH(2-) + 3-indoleglycolaldehyde <-> NAD(+) + indole-3-glycol | intracellular | 1.1.1.1 | MetaCyc_GJBQ_801_MONOMER or MetaCyc_GJBQ_2110_MONOMER or MetaCyc_GJBQ_2499_MONOMER or MetaCyc_GJBQ_2792_MONOMER or MetaCyc_GJBQ_4149_MONOMER | -
MNXR22908_i | H(+) + NADH(2-) + 2-methylbutanal <-> 2-methylbutan-1-ol + NAD(+) | intracellular | 1.1.1.1 | MetaCyc_GJBQ_801_MONOMER or MetaCyc_GJBQ_2110_MONOMER or MetaCyc_GJBQ_2499_MONOMER or MetaCyc_GJBQ_2792_MONOMER or MetaCyc_GJBQ_4149_MONOMER | -
RXN66-479 | phytenal: C20H38O + NAD(+) + H2O <-> phytenate: C20H37O2 + NADH(2-) + 2 H(+) | intracellular | - | - | -
MNXR23954_i | H(+) + NADH(2-) + a trans hexadecenoyl-[acp] <-> a palmitoyl-[acp] + NAD(+) | intracellular | 1.3.1.9 | - | -
MNXR38007_i | 1-palmitoyl-sn-glycerol 3-phosphate + a palmitoyl-[acp] <-> dipalmitoyl phosphatidate + holo-[acyl-carrier protein] | intracellular | 2.3.1.51 | - | -
MNXR37882_i | CO(2) + a 3-oxo-decanoyl-[acp] + holo-[acyl-carrier protein] <-> an octanoyl-[acp] + a malonyl-[acp] | intracellular | 2.3.1.41 | - | -
MNXR23950_i | H(+) + NADH(2-) + a trans oct-2-enoyl-[acp] <-> an octanoyl-[acp] + NAD(+) | intracellular | 1.3.1.9 | - | -
MNXR21032_i | H(+) + NADH(2-) + (5-hydroxyindol-3-yl)acetaldehyde <-> NAD(+) + 5-hydroxytryptophol | intracellular | 1.1.1.1 | MetaCyc_GJBQ_801_MONOMER or MetaCyc_GJBQ_2110_MONOMER or MetaCyc_GJBQ_2499_MONOMER or MetaCyc_GJBQ_2792_MONOMER or MetaCyc_GJBQ_4149_MONOMER | -
MNXR23952_i | H(+) + NADH(2-) + a trans dodec-2-enoyl-[acp] <-> a dodecanoyl-[acp] + NAD(+) | intracellular | 1.3.1.9 | - | -
MNXR23949_i | H(+) + NADH(2-) + a trans hex-2-enoyl-[acp] <-> a hexanoyl-[acp] + NAD(+) | intracellular | 1.3.1.9 | - | -
MNXR37881_i | CO(2) + a 3-oxo-octanoyl-[acp] + holo-[acyl-carrier protein] <-> a malonyl-[acp] + a hexanoyl-[acp] | intracellular | 2.3.1.41 | - | -
MNXR37880_i | CO(2) + a 3-oxo-hexanoyl-[acp] + holo-[acyl-carrier protein] <-> a butyryl-[acp] + a malonyl-[acp] | intracellular | 2.3.1.41 | - | -
MNXR23948_i | H(+) + NADH(2-) + a crotonyl-[acp] <-> a butyryl-[acp] + NAD(+) | intracellular | 1.3.1.9 | - | -
MNXR62331_i | H(+) + NADH(2-) + bicarbonate + propanoyl-CoA <-> CoA + H2O + NAD(+) + (S)-methylmalonate semialdehyde | intracellular | 1.2.1.27 | - | -
RXN-14056 | (R)-methylmalonate-semialdehyde <-> (S)-methylmalonate semialdehyde | intracellular | - | - | -
MNXR21503_i | H(+) + NADH(2-) + 3-dehydrocholate <-> isocholate + NAD(+) | intracellular | - | - | -
MNXR21502_i | H(+) + NADH(2-) + 3-dehydrocholate <-> cholate + NAD(+) | intracellular | 1.1.1.- | - | -
3alpha,7alpha,12alpha-trihydroxy-5beta-cholanate:NADP+ 12-oxidoreductase | H(+) + 3alpha,7alpha-dihydroxy-12-oxo-5beta-cholanate + NADPH <-> cholate + NADP(+) | intracellular | 1.1.1.176 | - | -
3alpha,7alpha,12alpha-Trihydroxy-5beta-cholanate:NAD+ 7-oxidoreductase | H(+) + NADH(2-) + 3alpha,12alpha-dihydroxy-7-oxo-5beta-cholanate <-> cholate + NAD(+) | intracellular | 1.1.1.159 | MetaCyc_GJBQ_3345_MONOMER | -
MNXR23378_i | H(+) + NADH(2-) + a [glycine-cleavage complex H protein] N6-lipoyl-L-lysine <-> a [glycine-cleavage complex H protein] N6-dihydrolipoyl-L-lysine + NAD(+) | intracellular | 1.8.1.4 | MetaCyc_GJBQ_2598_MONOMER or MetaCyc_GJBQ_3749_MONOMER or MetaCyc_GJBQ_3939_MONOMER or MetaCyc_GJBQ_3994_MONOMER | -
MNXR20390_i | a [glycine-cleavage complex H protein] N6-aminomethyldihydrolipoyl-L-lysine + (6S)-5,6,7,8-tetrahydrofolate <-> a [glycine-cleavage complex H protein] N6-dihydrolipoyl-L-lysine + NH4(+) + (6R)-5,10-methylenetetrahydrofolate | intracellular | 2.1.2.10 | MetaCyc_GJBQ_3994_MONOMER | -
MNXR49238_i | NH4(+) + pyruvate + an electron-transfer-related quinol <-> D-alanine zwitterion + H2O + an electron-transfer-related quinone | intracellular | 1.4.5.- | - | -
MNXR49865_i | glycerone phosphate + an electron-transfer-related quinol <-> an electron-transfer-related quinone + sn-glycerol 3-phosphate(2-) | intracellular | 1.1.5.3 | MetaCyc_GJBQ_1023_MONOMER | -
MNXR62325_i | H2O + an electron-transfer-related quinone + a D-amino acid <-> NH4(+) + a 2-oxocarboxylate + an electron-transfer-related quinol | intracellular | 1.4.5.1 | MetaCyc_GJBQ_2553_MONOMER | -
L-Ornithine:2-oxo-acid aminotransferase | L-ornithinium(1+) + a 2-oxocarboxylate <-> L-glutamic 5-semialdehyde zwitterion + an L-amino acid | intracellular | 2.6.1.13 | MetaCyc_GJBQ_1123_MONOMER | -
MNXR61741_i | H2O + protein polypeptide chain <-> an L-amino acid + a peptide | intracellular | 3.4.11.-, 3.4.11.13, 3.4.11.22, 3.4.11.23 | MetaCyc_GJBQ_375_MONOMER or MetaCyc_GJBQ_4438_MONOMER | -
MNXR61739_i | H2O + a peptide <-> an L-amino acid + a peptide | intracellular | 3.4.11.1, 3.4.11.14, 3.4.11.16, 3.4.11.9, 3.4.16.5, 3.4.17.1, 3.4.17.18, 3.4.17.19 | MetaCyc_GJBQ_1805_MONOMER or MetaCyc_GJBQ_375_MONOMER or MetaCyc_GJBQ_4438_MONOMER or MetaCyc_GJBQ_4680_MONOMER | -
MNXR36926_i | L-proline + an L-amino acid <-> a dipeptide with proline at carboxy terminal + H2O | intracellular | 3.4.13.9 | MetaCyc_GJBQ_3658_MONOMER or MetaCyc_GJBQ_3972_MONOMER or MetaCyc_GJBQ_4374_MONOMER or MetaCyc_GJBQ_4935_MONOMER | -
MNXR61746_i | H2O + tripeptide <-> an L-amino acid + dipeptide | intracellular | 3.4.11.4 | MetaCyc_GJBQ_3531_MONOMER or MetaCyc_GJBQ_3924_MONOMER | -
MNXR36924_i | an L-amino acid + L-aspartate(1-) <-> a dipetide with aspartate at N-terminal + H2O | intracellular | 3.4.13.21 | MetaCyc_GJBQ_1696_MONOMER or MetaCyc_GJBQ_4462_MONOMER | -
MNXR61757_i | H2O + polypeptide <-> a peptide + dipeptide | intracellular | 3.4.14.5 | MetaCyc_GJBQ_2680_MONOMER | -
MNXR61754_i | H2O + protein polypeptide chain <-> a peptide + dipeptide | intracellular | 3.4.14.11 | MetaCyc_GJBQ_2680_MONOMER | -
MNXR61742_i | protein polypeptide chain <-> a peptide | intracellular | 3.4.11.15, 3.4.11.20, 3.4.11.21, 3.4.11.3, 3.4.11.6, 3.4.18.1, 3.4.21.-, 3.4.21.1, 3.4.21.10, 3.4.21.100, 3.4.21.102, 3.4.21.103, 3.4.21.106, 3.4.21.107, 3.4.21.108, 3.4.21.109, 3.4.21.112, 3.4.21.117, 3.4.21.118, 3.4.21.12, 3.4.21.19, 3.4.21.2, 3.4.21.20, 3.4.21.25, 3.4.21.26, 3.4.21.3, 3.4.21.34, 3.4.21.35, 3.4.21.36, 3.4.21.37, 3.4.21.39, 3.4.21.4, 3.4.21.48, 3.4.21.49, 3.4.21.50, 3.4.21.53, 3.4.21.57, 3.4.21.59, 3.4.21.61, 3.4.21.62, 3.4.21.63, 3.4.21.64, 3.4.21.65, 3.4.21.66, 3.4.21.67, 3.4.21.70, 3.4.21.71, 3.4.21.76, 3.4.21.78, 3.4.21.79, 3.4.21.80, 3.4.21.81, 3.4.21.82, 3.4.21.90, 3.4.21.91, 3.4.21.92, 3.4.21.93, 3.4.21.94, 3.4.21.96, 3.4.21.97, 3.4.21.99, 3.4.22.1, 3.4.22.10, 3.4.22.15, 3.4.22.16, 3.4.22.2, 3.4.22.25, 3.4.22.27, 3.4.22.3, 3.4.22.30, 3.4.22.31, 3.4.22.32, 3.4.22.33, 3.4.22.34, 3.4.22.35, 3.4.22.37, 3.4.22.38, 3.4.22.39, 3.4.22.41, 3.4.22.42, 3.4.22.43, 3.4.22.44, 3.4.22.46, 3.4.22.47, 3.4.22.48, 3.4.22.50, 3.4.22.51, 3.4.22.52, 3.4.22.6, 3.4.22.67, 3.4.22.7, 3.4.22.8, 3.4.23.1, 3.4.23.12, 3.4.23.16, 3.4.23.18, 3.4.23.19, 3.4.23.2, 3.4.23.20, 3.4.23.21, 3.4.23.22, 3.4.23.23, 3.4.23.24, 3.4.23.25, 3.4.23.26, 3.4.23.28, 3.4.23.29, 3.4.23.3, 3.4.23.30, 3.4.23.31, 3.4.23.32, 3.4.23.34, 3.4.23.40, 3.4.23.41, 3.4.23.42, 3.4.23.44, 3.4.23.47, 3.4.23.49, 3.4.23.5, 3.4.24.1, 3.4.24.11, 3.4.24.12, 3.4.24.15, 3.4.24.17, 3.4.24.18, 3.4.24.20, 3.4.24.21, 3.4.24.22, 3.4.24.23, 3.4.24.24, 3.4.24.25, 3.4.24.26, 3.4.24.27, 3.4.24.28, 3.4.24.29, 3.4.24.30, 3.4.24.31, 3.4.24.33, 3.4.24.34, 3.4.24.35, 3.4.24.36, 3.4.24.37, 3.4.24.38, 3.4.24.39, 3.4.24.40, 3.4.24.41, 3.4.24.42, 3.4.24.43, 3.4.24.44, 3.4.24.45, 3.4.24.46, 3.4.24.47, 3.4.24.48, 3.4.24.49, 3.4.24.50, 3.4.24.51, 3.4.24.52, 3.4.24.53, 3.4.24.54, 3.4.24.6, 3.4.24.60, 3.4.24.61, 3.4.24.62, 3.4.24.63, 3.4.24.65, 3.4.24.66, 3.4.24.67, 3.4.24.69, 3.4.24.72, 3.4.24.73, 3.4.24.74, 3.4.24.78, 3.4.24.81, 3.4.24.83, 3.4.24.85, 3.4.25.1, 5.3.4.1 | MetaCyc_GJBQ_5206_MONOMER or MetaCyc_GJBQ_613_MONOMER or MetaCyc_GJBQ_2061_MONOMER or MetaCyc_GJBQ_2381_MONOMER or MetaCyc_GJBQ_2382_MONOMER or MetaCyc_GJBQ_2564_MONOMER or MetaCyc_GJBQ_3185_MONOMER or MetaCyc_GJBQ_4795_MONOMER or MetaCyc_GJBQ_5092_MONOMER or MetaCyc_GJBQ_766_MONOMER or MetaCyc_GJBQ_2538_MONOMER or MetaCyc_GJBQ_3707_MONOMER or MetaCyc_GJBQ_2749_MONOMER or MetaCyc_GJBQ_852_MONOMER or MetaCyc_GJBQ_3706_MONOMER or MetaCyc_GJBQ_4249_MONOMER or MetaCyc_GJBQ_4250_MONOMER or MetaCyc_GJBQ_787_MONOMER or MetaCyc_GJBQ_3390_MONOMER or MetaCyc_GJBQ_4160_MONOMER or MetaCyc_GJBQ_2198_MONOMER or MetaCyc_GJBQ_3298_MONOMER | -
MNXR61747_i | L-proline + a peptide <-> a L-prolyl peptide + H2O | intracellular | 3.4.11.5 | MetaCyc_GJBQ_2065_MONOMER or MetaCyc_GJBQ_4425_MONOMER | -
MNXR61744_i | H2O + a protein with N-terminal methionine <-> L-methionine zwitterion + a peptide | intracellular | 3.4.11.18 | MetaCyc_GJBQ_153_MONOMER or MetaCyc_GJBQ_1517_MONOMER or MetaCyc_GJBQ_5097_MONOMER | -
MNXR61474_i | thioredoxin + a protein-L-methionine-(R)-S-oxide <-> thioredoxin disulfide + H2O + L-methionine zwitterion | intracellular | 1.8.4.12 | MetaCyc_GJBQ_1753_MONOMER | -
MNXR49917_i | S-adenosyl-L-methionine + a reduced flavodoxin + a [formate C acetyltransferase]-glycine <-> a [formate C acetyltransferase]-glycin -2-yl radical + a flavodoxin semiquinone + 5'-deoxyadenosine + L-methionine zwitterion | intracellular | 1.97.1.4 | MetaCyc_GJBQ_505_MONOMER | -
MNXR20781_i | S-adenosyl-L-methionine + an inactive ribonucleoside triphosphate reductase <-> an active ribonucleoside triphosphate reductase + 5'-deoxyadenosine + L-methionine zwitterion | intracellular | 1.97.1.- | MetaCyc_GJBQ_3392_MONOMER | -
2'-Deoxyribonucleoside diphosphate:oxidized-thioredoxin 2'-oxidoreductase | thioredoxin + ribonucleoside diphosphate <-> thioredoxin disulfide + H2O + 2'-deoxyribonucleoside diphosphate | intracellular | 1.17.4.1 | MetaCyc_GJBQ_1309_MONOMER or MetaCyc_GJBQ_1310_MONOMER | -
MNXR61767_i | H2O + a 5-oxoprolyl-peptide <-> a peptide + 5-oxo-L-prolinate | intracellular | 3.4.19.3, 3.4.19.6 | MetaCyc_GJBQ_2888_MONOMER | -
MNXR61806_i | H2O + peptidoglycan <-> N-acetylmuramate + a peptide | intracellular | 3.4.24.32, 3.5.1.28 | MetaCyc_GJBQ_878_MONOMER or MetaCyc_GJBQ_892_MONOMER or MetaCyc_GJBQ_1440_MONOMER or MetaCyc_GJBQ_2157_MONOMER or MetaCyc_GJBQ_2640_MONOMER or MetaCyc_GJBQ_2641_MONOMER or MetaCyc_GJBQ_3044_MONOMER or MetaCyc_GJBQ_3462_MONOMER or MetaCyc_GJBQ_3479_MONOMER or MetaCyc_GJBQ_4931_MONOMER or MetaCyc_GJBQ_4932_MONOMER or MetaCyc_GJBQ_4974_MONOMER | -
MNXR61786_i | H2O + a peptide with a leader sequence <-> a leader sequence + a peptide | intracellular | 3.4.21.89 | MetaCyc_GJBQ_5305_MONOMER or MetaCyc_GJBQ_470_MONOMER or MetaCyc_GJBQ_1114_MONOMER or MetaCyc_GJBQ_1235_MONOMER or MetaCyc_GJBQ_2490_MONOMER or MetaCyc_GJBQ_2885_MONOMER or MetaCyc_GJBQ_2896_MONOMER or MetaCyc_GJBQ_3620_MONOMER | -
MNXR61805_i | a peptide <-> a collagen | intracellular | 3.4.24.3, 3.4.24.7 | MetaCyc_GJBQ_564_MONOMER or MetaCyc_GJBQ_2337_MONOMER or MetaCyc_GJBQ_2820_MONOMER or MetaCyc_GJBQ_2821_MONOMER or MetaCyc_GJBQ_3321_MONOMER or MetaCyc_GJBQ_3547_MONOMER or MetaCyc_GJBQ_4161_MONOMER | -
MNXR61807_i | H2O + protein polypeptide chain <-> a peptide | intracellular | 3.4.24.-, 3.4.24.55, 3.4.24.76, 3.4.24.77 | MetaCyc_GJBQ_3390_MONOMER or MetaCyc_GJBQ_4160_MONOMER | -
MNXR61783_i | oligopeptide <-> a peptide | intracellular | 3.4.21.83, 3.4.24.16, 3.4.24.70 | MetaCyc_GJBQ_3390_MONOMER or MetaCyc_GJBQ_4160_MONOMER | -